Model Exported from COBRA Toolbox (hongzhonglu/yeast_GEM_multi_omics_analysis): tRNA metabolism
Organism: Saccharomyces cerevisiae S288C
24 reactions and 24 genes.

reaction | equation | compartment | EC | gene rule | PMID
arginyl-tRNA synthetase | ATP + L-arginine + tRNA(Arg) → AMP + Arg-tRNA(Arg) + diphosphate | cytoplasm | - | YDR341C | -
Asparaginyl-tRNA synthetase | ATP + L-asparagine + tRNA(Asn) → AMP + Asn-tRNA(Asn) + diphosphate | cytoplasm | - | DED81 | -
Aspartyl-tRNA synthetase | ATP + L-aspartate + tRNA(Asp) → AMP + Asp-tRNA(Asp) + diphosphate | cytoplasm | - | DPS1 | -
cysteinyl-tRNA synthetase | ATP + L-cysteine + tRNA(Cys) → AMP + Cys-tRNA(Cys) + diphosphate | cytoplasm | - | CRS1 | -
glutaminyl-tRNA synthetase | ATP + L-glutamine + tRNA(Gln) → AMP + diphosphate + Gln-tRNA(Gln) | cytoplasm | - | GLN4 | -
glutamyl-tRNA synthetase | ATP + L-glutamate + tRNA(Glu) → AMP + diphosphate + Glu-tRNA(Glu) | cytoplasm | - | GUS1 | -
histidyl-tRNA synthetase | ATP + L-histidine + tRNA(His) → AMP + diphosphate + His-tRNA(His) | cytoplasm | - | HTS1 | -
histidyl-tRNA synthetase | ATP + L-histidine + tRNA(His) → AMP + diphosphate + His-tRNA(His) | cytoplasm | - | HTS1 | -
isoleucyl-tRNA synthetase | ATP + L-isoleucine + tRNA(Ile) → AMP + diphosphate + Ile-tRNA(Ile) | cytoplasm | - | ILS1 | -
leucyl-tRNA synthetase | ATP + L-leucine + tRNA(Leu) → AMP + diphosphate + Leu-tRNA(Leu) | cytoplasm | - | CDC60 | -
lysyl-tRNA synthetase | ATP + L-lysine + tRNA(Lys) → AMP + diphosphate + Lys-tRNA(Lys) | cytoplasm | - | KRS1 | -
methionyl-tRNA synthetase | ATP + L-methionine + tRNA(Met) → AMP + diphosphate + Met-tRNA(Met) | cytoplasm | - | MES1 | -
phenylalanyl-tRNA synthetase | ATP + L-phenylalanine + tRNA(Phe) → AMP + diphosphate + Phe-tRNA(Phe) | cytoplasm | - | FRS2 and FRS1 | -
prolyl-tRNA synthetase | ATP + L-proline + tRNA(Pro) → AMP + diphosphate + Pro-tRNA(Pro) | cytoplasm | - | YHR020W | -
seryl-tRNA synthetase | ATP + L-serine + tRNA(Ser) → AMP + diphosphate + Ser-tRNA(Ser) | cytoplasm | - | SES1 or DIA4 | -
threonyl-tRNA synthetase | ATP + L-threonine + tRNA(Thr) → AMP + diphosphate + Thr-tRNA(Thr) | cytoplasm | - | THS1 | -
tryptophanyl-tRNA synthetase | ATP + L-tryptophan + tRNA(Trp) → AMP + diphosphate + Trp-tRNA(Trp) | cytoplasm | - | WRS1 | -
valyl-tRNA synthetase | ATP + L-valine + tRNA(Val) → AMP + diphosphate + Val-tRNA(Val) | cytoplasm | - | VAS1 | -
valyl-tRNA synthetase | ATP + L-valine + tRNA(Val) → AMP + diphosphate + Val-tRNA(Val) | cytoplasm | - | VAS1 | -
D-aminoacyl-tRNA deacylase (DTD) (EC 3.1.1.96) (D-tyrosyl-tRNA(Tyr) deacylase) (Gly-tRNA(Ala) deacylase) (EC 3.1.1.-) | H2O + Glycyl-tRNA(Ala) ⇌ H+ + L-glycine + tRNA(Ala) | cytoplasm | - | DTD1 | -
glycyl-tRNA synthetase | ATP + L-glycine + tRNA(Gly) → AMP + diphosphate + Gly-tRNA(Gly) | cytoplasm | - | GRS1 or GRS2 | -
alanyl-tRNA synthetase | ATP + L-alanine + tRNA(Ala) → Ala-tRNA(Ala) + AMP + diphosphate | cytoplasm | - | ALA1 | -
D-aminoacyl-tRNA deacylase (DTD) (EC 3.1.1.96) (D-tyrosyl-tRNA(Tyr) deacylase) (Gly-tRNA(Ala) deacylase) (EC 3.1.1.-) | H2O + D-tyrosyl-tRNA(Tyr) ⇌ H+ + tRNA(Tyr) + D-tyrosine | cytoplasm | - | DTD1 | -
tyrosyl-tRNA synthetase | ATP + L-tyrosine + tRNA(Tyr) → AMP + diphosphate + Tyr-tRNA(Tyr) | cytoplasm | - | TYS1 | -

Genes: ALA1, YDR341C, DED81, DPS1, CRS1, GLN4, GUS1, GRS1, GRS2, HTS1, ILS1, CDC60, KRS1, MES1, FRS2, FRS1, YHR020W, SES1, DIA4, THS1, WRS1, TYS1, VAS1, DTD1